Primary bile acid biosynthesis in [Eubacterium] sp. CAG:603 & sp.  2789STDY5608818 (metagenomic species pangenome msp_0493)
Subsystem of Gut microbiome atlas model msp_0493, a genome-scale metabolic model of [Eubacterium] sp. CAG:603 & sp.  2789STDY5608818 (metagenomic species pangenome msp_0493). It holds 8 reactions.
The model file names no subsystems; reactions are grouped by the subsystem or pathway that their identifiers have in BiGG, VMH, KEGG or MetaCyc, so a group may be only a fragment of its pathway.

1. Taurocholate amidohydrolase, EC 3.5.1.24
   H2O + Taurocholate <=> Taurine + Cholate  (cytosol)

2. Choloyl-CoA:glycine N-choloyltransferase, EC 2.3.1.65
   Taurine + Choloyl-CoA => CoA + H+ + Taurocholate  (cytosol)

3. chenodeoxycholoyltaurine amidohydrolase, EC 3.5.1.24, 3.5.1.74
   H2O + Taurochenodeoxycholate <=> Taurine + Chenodiol  (cytosol)

4. 3alpha,7alpha-dihydroxy-5beta-cholanoyl-CoA:taurineN-choloyltransferase, EC 2.3.1.65
   Taurine + Chenodeoxycholoyl-CoA <=> CoA + Taurochenodeoxycholate  (cytosol)

5. Glycochenodeoxycholate amidohydrolase, EC 3.5.1.24
   H2O + Glycochenodeoxycholate <=> Glycine + Chenodiol  (cytosol)

6. Choloyl-CoA:glycine N-choloyltransferase, EC 2.3.1.65
   Glycine + Choloyl-CoA => CoA + H+ + Glycocholate  (cytosol)

7. Glycocholate amidohydrolase, EC 3.5.1.24
   H2O + Glycocholate <=> Glycine + Cholate  (cytosol)

8. 3alpha,7alpha-dihydroxy-5beta-cholanoyl-CoA:glycineN-choloyltransferase, EC 2.3.1.65
   Glycine + Chenodeoxycholoyl-CoA => CoA + Glycochenodeoxycholate  (cytosol)